# Arginine biosynthesis - Cutibacterium acnes TypeIA2 P.acn33
KEGG pathway paz00220
Organism: Cutibacterium acnes TypeIA2 P.acn33 (Prokaryotes > Bacteria > Actinomycetota > Cutibacterium)
Projected from a reference pathway through KEGG orthologs, so not all of it need apply to this organism.
Class: Metabolism > Amino acid metabolism

## Ornithine biosynthesis, glutamate => ornithine (module M00028, complete in this genome)
1) L-Glutamate => N-Acetyl-L-glutamate. Acetyl-CoA + L-Glutamate <=> CoA + N-Acetyl-L-glutamate (R00259, EC 2.3.1.1). Catalysed by glutamate N-acetyltransferase / amino-acid N-acetyltransferase: TIA2EST2_06635.
2) N-Acetyl-L-glutamate => N-Acetyl-L-glutamate 5-phosphate. ATP + N-Acetyl-L-glutamate <=> ADP + N-Acetyl-L-glutamate 5-phosphate (R02649, EC 2.7.2.8). Catalysed by acetylglutamate kinase: TIA2EST2_06630.
3) N-Acetyl-L-glutamate 5-phosphate => N-Acetyl-L-glutamate 5-semialdehyde. N-Acetyl-L-glutamate 5-semialdehyde + Orthophosphate + NADP+ <=> N-Acetyl-L-glutamate 5-phosphate + NADPH + H+ (R03443, EC 1.2.1.38). Catalysed by N-acetyl-gamma-glutamyl-phosphate reductase: TIA2EST2_06640.
4) N-Acetyl-L-glutamate 5-semialdehyde => N-Acetylornithine. N-Acetylornithine + 2-Oxoglutarate <=> N-Acetyl-L-glutamate 5-semialdehyde + L-Glutamate (R02283, EC 2.6.1.11). Catalysed by acetylornithine/N-succinyldiaminopimelate aminotransferase: TIA2EST2_06625.
5) N-Acetylornithine <=> L-Ornithine. N-Acetylornithine + L-Glutamate <=> L-Ornithine + N-Acetyl-L-glutamate (R02282, EC 2.3.1.35). Catalysed by glutamate N-acetyltransferase / amino-acid N-acetyltransferase: TIA2EST2_06635.

## Arginine biosynthesis, ornithine => arginine (module M00844, complete in this genome)
1) Carbamoyl phosphate + L-Ornithine => L-Citrulline. Carbamoyl phosphate + L-Ornithine <=> Orthophosphate + L-Citrulline (R01398, EC 2.1.3.3). Catalysed by ornithine carbamoyltransferase: TIA2EST2_02850.
2) L-Citrulline + L-Aspartate => N-(L-Arginino)succinate. ATP + L-Citrulline + L-Aspartate <=> AMP + Diphosphate + N-(L-Arginino)succinate (R01954, EC 6.3.4.5). Catalysed by argininosuccinate synthase: TIA2EST2_10675.
3) N-(L-Arginino)succinate => L-Arginine + Fumarate. N-(L-Arginino)succinate <=> Fumarate + L-Arginine (R01086, EC 4.3.2.1). Catalysed by argininosuccinate lyase: TIA2EST2_06620.

## Ornithine-ammonia cycle (module M00978, partly present)
1) Ammonia => L-Glutamine. ATP + L-Glutamate + Ammonia <=> ADP + Orthophosphate + L-Glutamine (R00253, EC 6.3.1.2). Catalysed by glutamine synthetase: TIA2EST2_03310, TIA2EST2_03275.
2) L-Glutamine => Carbamoyl phosphate. 2 ATP + L-Glutamine + HCO3- + H2O <=> 2 ADP + Orthophosphate + L-Glutamate + Carbamoyl phosphate (R00575, EC 6.3.5.5). Catalysed by carbamoyl-phosphate synthase large subunit: carB (TIA2EST2_04880); carbamoyl-phosphate synthase small subunit: TIA2EST2_04875.
3) Carbamoyl phosphate => L-Citrulline. Reaction R01398 (TIA2EST2_02850), as in step 1 of module M00844.
4) L-Citrulline => N-(L-Arginino)succinate. Reaction R01954 (TIA2EST2_10675), as in step 2 of module M00844.
5) N-(L-Arginino)succinate => L-Arginine. Reaction R01086 (TIA2EST2_06620), as in step 3 of module M00844.
6) L-Arginine => CO2 + Ammonia. Reaction R13308. No gene is listed for this step.

## Further reactions
L-Glutamate <=> Ammonia. L-Glutamate + NAD+ + H2O <=> 2-Oxoglutarate + Ammonia + NADH + H+ (R00243, EC 1.4.1.2). Catalysed by glutamate dehydrogenase: TIA2EST2_06515.
Ammonia <=> Carbamoyl phosphate. ATP + Ammonia + HCO3- <=> ADP + Carbamoyl phosphate + H2O (R00150, EC 2.7.2.2). Catalysed by carbamate kinase: TIA2EST2_02855.
L-Arginine <=> L-Citrulline. L-Arginine + H2O <=> L-Citrulline + Ammonia (R00552, EC 3.5.3.6). Catalysed by arginine deiminase: TIA2EST2_02845.
L-Glutamine => Ammonia. L-Glutamine + H2O <=> L-Glutamate + Ammonia (R00256, EC 3.5.1.2, 6.3.5.5). Catalysed by carbamoyl-phosphate synthase large subunit: carB; carbamoyl-phosphate synthase small subunit: TIA2EST2_04875; phosphoribosylformylglycinamidine synthase subunit PurQ / glutaminase: TIA2EST2_09665.

## Modules complete in this genome
Ornithine biosynthesis, glutamate => ornithine (M00028)
Arginine biosynthesis, ornithine => arginine (M00844)
